# De Novo Triacylglycerol Biosynthesis TG(8:0/20:0/a-25:0) (SMP0037308, PW038211)

Organism: Homo sapiens
Category: Metabolic

## Summary
A triglyceride (TG, triacylglycerol, TAG, or triacylglyceride) is an ester derived from glycerol and three fatty acids. Triglycerides are the main constituents of body fat in humans and other animals, as well as vegetable fat. They are also present in the blood to enable the bidirectional transference of adipose fat and blood glucose from the liver, and are a major component of human skin oils. (Wikipedia) De novo biosynthesis of triglycerides is also known as the phosphatidic acid pathway, and it is mainly associated with the liver and adipose tissue. All membrane-localized enzymes are coloured dark green in the image. First, dihydroxyacetone phosphate (or glycerone phosphate) from glycolysis is used by the cytosolic enzyme glycerol-3-phosphate dehydrogenase [NAD(+)] to synthesize sn-glycerol 3-phosphate. Second, the mitochondrial outer membrane enzyme glycerol-3-phosphate acyltransferase esterifies an acyl-group to the sn-1 position of sn-glycerol 3-phosphate to form 1-acyl-sn-glycerol 3-phosphate (lysophosphatidic acid or LPA). The next three steps are localized to the endoplasmic reticulum membrane. The enzyme 1-acyl-sn-glycerol-3-phosphate acyltransferase converts LPA into phosphatidic acid (1,2-diacyl-sn-glycerol 3-phosphate) by esterifying an acyl-group to the sn-2 position of the glycerol backbone. Next, magnesium-dependent phosphatidate phosphatase catalyzes the conversion of phosphatidic acid into diacylglycerol. Last, the enzyme diacylglycerol O-acyltransferase synthesizes triacylglycerol from diacylglycerol and a fatty acyl-CoA.

## Steps
1. NADH + Dihydroxyacetone phosphate + Hydrogen Ion => NAD + Glycerol 3-phosphate; catalyst: Glycerol-3-phosphate dehydrogenase [NAD(+)], cytoplasmic (GPD1)
2. Octanoyl-CoA + Glycerol 3-phosphate => Coenzyme A + LPA(8:0/0:0); catalyst: Glycerol-3-phosphate acyltransferase 1, mitochondrial (GPAM)
3. LPA(8:0/0:0) + Eicosanoyl-CoA => Coenzyme A + PA(8:0/20:0); catalyst: 1-acyl-sn-glycerol-3-phosphate acyltransferase alpha (AGPAT1)
4. PA(8:0/20:0) + Water => DG(8:0/20:0/0:0) + Phosphate; catalyst: Phosphatidate phosphatase LPIN1 (LPIN1)
5. DG(8:0/20:0/0:0) + Anteisopentacosanoyl-CoA => Coenzyme A + TG(8:0/20:0/a-25:0); catalyst: Diacylglycerol O-acyltransferase 1 (DGAT1)

## Linked pathways
Glycolysis via Dihydroxyacetone phosphate

## Proteins
Glycerol-3-phosphate acyltransferase 1, mitochondrial (GPAM, Q9HCL2); Glycerol-3-phosphate dehydrogenase [NAD(+)], cytoplasmic (GPD1, P21695); 1-acyl-sn-glycerol-3-phosphate acyltransferase alpha (AGPAT1, Q99943); Diacylglycerol O-acyltransferase 1 (DGAT1, O75907); Phosphatidate phosphatase LPIN1 (LPIN1, Q14693)

## Metabolites
Anteisopentacosanoyl-CoA; Coenzyme A; DG(8:0/20:0/0:0); Dihydroxyacetone phosphate; Eicosanoyl-CoA; Glycerol 3-phosphate; Hydrogen Ion; LPA(8:0/0:0); NAD; NADH; Octanoyl-CoA; PA(8:0/20:0); Phosphate; TG(8:0/20:0/a-25:0); Water

## References
PMID 18238778, PMID 21873652, PMID 16214399, PMID 8944226, PMID 24549054, PMID 7772607, PMID 14702039, PMID 17974005